iIT341 (areias03/tmCOM): Lysine Biosynthesis
Organism: Helicobacter pylori 26695
6 reactions and 6 genes.

1. succinyldiaminopimelate transaminase (SDPTA), EC 2.6.1.17
   2-Oxoglutarate + N-Succinyl-LL-2,6-diaminoheptanedioate <-> N-Succinyl-2-L-amino-6-oxoheptanedioate + L-Glutamate  (cytosol)
   Genes: HP0624

2. succinyl-diaminopimelate desuccinylase (SDPDS), EC 3.5.1.18
   H2O + N-Succinyl-LL-2,6-diaminoheptanedioate -> LL-2,6-Diaminoheptanedioate + Succinate  (cytosol)
   Genes: HP0212

3. diaminopimelate epimerase (DAPE), EC 5.1.1.7
   LL-2,6-Diaminoheptanedioate <-> meso-2,6-Diaminoheptanedioate  (cytosol)
   Genes: HP0566

4. diaminopimelate decarboxylase (DAPDC), EC 4.1.1.20
   H+ + meso-2,6-Diaminoheptanedioate -> L-Lysine + CO2  (cytosol)
   Genes: HP0290

5. dihydrodipicolinate synthase (DHDPS), EC 4.2.1.52
   L-Aspartate 4-semialdehyde + Pyruvate -> H+ + 2,3-Dihydrodipicolinate + 2 H2O  (cytosol)
   Genes: HP1013

6. dihydrodipicolinate reductase (NADPH) (DHDPRy), EC 1.3.1.26
   H+ + 2,3-Dihydrodipicolinate + NADPH -> NADP+ + 2,3,4,5-Tetrahydrodipicolinate  (cytosol)
   Genes: HP0510